Model Exported from COBRA Toolbox (pkocabas80/iPichia2): Glycosylphosphatidylinositol(GPI)-anchor biosynthesis
Organism: Komagataella phaffii GS115
11 reactions and 16 genes.

- H2O + n-acetyl-d-glucosaminylphosphatidylinositol → acetate + d-glucosaminylphosphatidylinositol in the cytosol. N-acetylglucosaminylphosphatidylinositol deacetylase (EC 3.5.1.89), no gene assigned.
- dolichyl phosphate d-mannose + g00149 ⇌ h+ + dolichyl phosphate + g00140 in the Golgi apparatus. Phosphatidylinositol glycan, encoded by PAS_chr2-2_0125.
- d-glucosaminylphosphatidylinositol + palmitoyl-coa ⇌ g00145 + CoA in the endoplasmic reticulum. glucosaminylphosphatidyl inositol acetyltransferase, encoded by PAS_chr3_0369.
- dolichyl phosphate d-mannose + g00145 → dolichyl phosphate + h+ + g00146 in the endoplasmic reticulum. Phosphatidylinositol glycan, encoded by PAS_chr3_0929 or PAS_chr3_0882 or PAS_chr3_0620 or PAS_chr3_0999 or PAS_chr3_0386 or PAS_chr2-2_0036 or PAS_chr2-2_0039 or PAS_chr2-1_0549 or PAS_chr1-4_0475.
- dolichyl phosphate d-mannose + g00149 ⇌ dolichyl phosphate + h+ + g00140 in the endoplasmic reticulum. Phosphatidylinositol glycan, encoded by PAS_chr3_0929 or PAS_chr3_0882 or PAS_chr3_0620 or PAS_chr3_0999 or PAS_chr3_0386 or PAS_chr2-2_0036 or PAS_chr2-2_0125 or PAS_chr2-2_0039 or PAS_chr2-1_0549 or PAS_chr1-4_0475 or PAS_chr1-4_0417.
- phosphatidylethanolamine, yeast-specific + g00140 ⇌ 1,2-diacylglycerol, yeast-specific + (glcn)1 (ino(acyl)-p)1 (man)4 (etn)2 (p)2 in the endoplasmic reticulum. M4C phosphoethanolaminyl transferase, endoplasmic reticulum, encoded by PAS_chr1-4_0381.
- phosphatidylethanolamine, yeast-specific + (glcn)1 (ino(acyl)-p)1 (man)4 (etn)2 (p)2 ⇌ 1,2-diacylglycerol, yeast-specific + (glcn)1 (ino(acyl)-p)1 (man)4 (etn)3 (p)3 in the endoplasmic reticulum. M4B phosphoethanolaminyl transferase, endoplasmic reticulum, encoded by PAS_chr2-2_0076.
- g00146 + phosphatidylethanolamine, yeast-specific → 1,2-diacylglycerol, yeast-specific + g00147 in the endoplasmic reticulum. H2 phosphoethanolaminyl transferase, endoplasmic reticulum, no gene assigned.
- dolichyl phosphate d-mannose + g00147 → dolichyl phosphate + h+ + g00148 in the endoplasmic reticulum. Phosphatidylinositol glycan, encoded by PAS_chr3_0929 or PAS_chr3_0882 or PAS_chr3_0620 or PAS_chr3_0999 or PAS_chr3_0386 or PAS_chr2-2_0036 or PAS_chr2-2_0039 or PAS_chr2-1_0549 or PAS_chr1-4_0475 or PAS_chr1-4_0417 or PAS_c034_0037.
- dolichyl phosphate d-mannose + g00148 → dolichyl phosphate + g00149 in the endoplasmic reticulum. Phosphatidylinositol glycan, encoded by PAS_chr3_0929 or PAS_chr3_0882 or PAS_chr3_0620 or PAS_chr3_0999 or PAS_chr3_0386 or PAS_chr2-2_0036 or PAS_chr2-2_0125 or PAS_chr2-2_0039 or PAS_chr2-1_0549 or PAS_chr1-4_0475 or PAS_chr1-4_0417.
- phosphatidylethanolamine, yeast-specific + g00149 → 1,2-diacylglycerol, yeast-specific + g13044 in the endoplasmic reticulum. H6 phosphoethanolaminyl transferase, endoplasmic reticulum, encoded by PAS_chr1-4_0381 or PAS_chr4_0652.